EX_rib__D_e8.33-EX_cytd_e15.0Context_Model (extrevaro/e-merlin), a genome-scale metabolic model of Escherichia coli str. K-12 substr. MG1655: subsystems with one or two reactions
The model file names no subsystems; reactions are grouped by the subsystem or pathway that their identifiers have in BiGG, VMH, KEGG or MetaCyc, so a group may be only a fragment of its pathway.

Benzoate degradation
- CoA + 3-Oxoadipyl-CoA => Acetyl-CoA + Succinyl-CoA in the cytosol. 3-oxoadipyl-CoA thiolase (EC 2.3.1.16, 2.3.1.174), encoded by paaJ.

Alternate Carbon
- Trans-Aconitate + S-Adenosyl-L-methionine => E-3-carboxy-2-pentenedioate 6-methyl ester + S-Adenosyl-L-homocysteine in the cytosol. Trans-aconitate methyltransferase (EC 2.1.1.144), encoded by tam.

ROS Detoxification
- 2 Hydrogen peroxide => 2 H2O + O2 in the cytosol. Catalase (EC 1.11.1.21, 1.11.1.6), encoded by katE or katG. Closed in the default model.
- 2 H+ + 2 Superoxide anion => Hydrogen peroxide + O2 in the cytosol. Superoxide dismutase (EC 1.15.1.1), encoded by sodB or sodA. Closed in the default model.

Glyoxylate Metabolism
- 2 Glyoxylate + H+ => 2-Hydroxy-3-oxopropanoate + CO2 in the cytosol. Glyoxalate carboligase (EC 4.1.1.47), encoded by gcl.
- ATP C10H12N5O13P3 + (R)-Glycerate => 3-Phospho-D-glycerate + ADP C10H12N5O10P2 + H+ in the cytosol. Glycerate kinase (EC 2.7.1.31), encoded by glxK.

Butanoate metabolism
- CO2 + H2O <=> H+ + Bicarbonate in the cytosol. HCO3 equilibration reaction (EC 4.2.1.1), encoded by can or cynT.

Glutathione metabolism
- 2 Reduced glutathione + Hydrogen peroxide => Oxidized glutathione + 2 H2O in the cytosol. Glutathione peridoxase (EC 1.11.1.9), encoded by btuE.

Selenoamino acid metabolism
- ATP C10H12N5O13P3 + H2O + Selenide => AMP C10H12N5O7P + Phosphate + Selenophosphate in the cytosol. Selenophosphate synthase (EC 2.7.9.3), encoded by selD.

Cofactor and Prosthetic Group Metabolism
- Hydrogen peroxide + Reduced thioredoxin => 2 H2O + Oxidized thioredoxin in the cytosol. Hydrogen peroxide reductase (thioredoxin) (EC 1.11.1.15, 1.11.1.16), encoded by btuE or (bcp and trxC) or (bcp and trxA).